Cardiolipin Biosynthesis CL(i-13:0/i-14:0/i-16:0/24:0) (SMP0392319)

Organism: Homo sapiens
Category: Metabolite Pathway / Metabolic

Description
Cardiolipin (CL) is an important component of the inner mitochondrial membrane where it constitutes about 20% of the total lipid composition. It is essential for the optimal function of numerous enzymes that are involved in mitochondrial energy metabolism (Wikipedia). Cardiolipin biosynthesis occurs mainly in the mitochondria, but there also exists an alternative synthesis route for CDP-diacylglycerol that takes place in the endoplasmic reticulum. This second route may supplement this pathway. All membrane-localized enzymes are coloured dark green in the image. First, dihydroxyacetone phosphate (or glycerone phosphate) from glycolysis is used by the cytosolic enzyme glycerol-3-phosphate dehydrogenase [NAD(+)] to synthesize sn-glycerol 3-phosphate. Second, the mitochondrial outer membrane enzyme glycerol-3-phosphate acyltransferase esterifies an acyl-group to the sn-1 position of sn-glycerol 3-phosphate to form 1-acyl-sn-glycerol 3-phosphate (lysophosphatidic acid or LPA). Third, the enzyme 1-acyl-sn-glycerol-3-phosphate acyltransferase converts LPA into phosphatidic acid (PA or 1,2-diacyl-sn-glycerol 3-phosphate) by esterifying an acyl-group to the sn-2 position of the glycerol backbone. PA is then transferred to the inner mitochondrial membrane to continue cardiolipin synthesis. Fourth, magnesium-dependent phosphatidate cytidylyltransferase catalyzes the conversion of PA into CDP-diacylglycerol. Fifth, CDP-diacylglycerol--glycerol-3-phosphate 3-phosphatidyltransferase synthesizes phosphatidylglycerophosphate (PGP). Sixth, phosphatidylglycerophosphatase and protein-tyrosine phosphatase dephosphorylates PGP to form phosphatidylglycerol (PG). Last, cardiolipin synthase catalyzes the synthesis of cardiolipin by transferring a phosphatidyl group from a second CDP-diacylglycerol to PG. It requires a divalent metal cation cofactor.

Proteins
Glycerol-3-phosphate dehydrogenase [NAD(+)], cytoplasmic (GPD1, P21695); 1-Acyl-sn-glycerol-3-phosphate acyltransferase epsilon (AGPAT5, Q9NUQ2); Phosphatidate cytidylyltransferase 2 (CDS2, O95674); CDP-diacylglycerol--glycerol-3-phosphate 3-phosphatidyltransferase, mitochondrial (PGS1, Q32NB8); Phosphatidylglycerophosphatase and protein-tyrosine phosphatase 1 (PTPMT1, Q8WUK0); Cardiolipin synthase (CRLS1, Q9UJA2); Glycerol-3-phosphate acyltransferase

Genes in the diagram
GPAM

Metabolites
CDP-DG(i-13:0/i-14:0); Coenzyme A; Cytidine monophosphate; Cytidine triphosphate; Dihydroxyacetone phosphate; Glycerol 3-phosphate; Hydrogen Ion; Isotetradecanoyl-CoA; Isotridecanoyl-CoA; LysoPA(i-13:0/0:0); NAD; NADH; PA(i-13:0/i-14:0); PG(16:0/16:0); PGP(i-13:0/i-14:0); Phosphate; Pyrophosphate; Water

Reactions among these elements
1. Dihydroxyacetone phosphate + NADH => Glycerol 3-phosphate + NAD; enzyme: Glycerol-3-phosphate dehydrogenase [NAD(+)], cytoplasmic (GPD1)
2. Isotridecanoyl-CoA + Glycerol 3-phosphate => Coenzyme A + LysoPA(i-13:0/0:0); enzyme: Glycerol-3-phosphate acyltransferase (GPAM)
3. LysoPA(i-13:0/0:0) + Isotetradecanoyl-CoA => PA(i-13:0/i-14:0) + Coenzyme A; enzyme: 1-Acyl-sn-glycerol-3-phosphate acyltransferase epsilon (AGPAT5)
4. Cytidine triphosphate + PA(i-13:0/i-14:0) => Pyrophosphate + CDP-DG(i-13:0/i-14:0); enzyme: Phosphatidate cytidylyltransferase 2 (CDS2)
5. CDP-DG(i-13:0/i-14:0) + Glycerol 3-phosphate => PGP(i-13:0/i-14:0) + Cytidine monophosphate; enzyme: CDP-diacylglycerol--glycerol-3-phosphate 3-phosphatidyltransferase, mitochondrial (PGS1)

References
PMID 16678169, PMID 21173190, PMID 22409430, PMID 16460752, PMID 24549054, PMID 7772607, PMID 14702039, PMID 17974005